Gut microbiome atlas model msp_0726: genome-scale metabolic model of Prevotella sp. CAG:755 (metagenomic species pangenome msp_0726)
An automatically built model of a metagenomic species pangenome from the Human Gut Microbiome Atlas. It has no gene rules.

The model has 1458 reactions, 1437 metabolites and 0 genes. Metabolites by compartment: cytosol 1292, boundary 144, extracellularC 1.
The model file names no subsystems; reactions are grouped by the subsystem or pathway that their identifiers have in BiGG, VMH, KEGG or MetaCyc, so a group may be only a fragment of its pathway.

Subsystems (reactions, genes):
- Reactions with no subsystem: 384, 0
- Transport: 155, 0
- Exchange and demand reactions: 135, 0
- Purine metabolism: 65, 0
- Pyrimidine metabolism: 47, 0
- Fatty acid biosynthesis: 32, 0
- Arginine and proline metabolism: 27, 0
- Glycine, serine and threonine metabolism: 24, 0
- Porphyrin and chlorophyll metabolism: 20, 0
- Cysteine and methionine metabolism: 19, 0
- Glycolysis / Gluconeogenesis: 18, 0
- Phenylalanine, tyrosine and tryptophan biosynthesis: 18, 0
- Aminoacyl-tRNA biosynthesis: 18, 0
- Amino sugar and nucleotide sugar metabolism: 17, 0
- Galactose metabolism: 17, 0
- Alanine, aspartate and glutamate metabolism: 16, 0
- One carbon pool by folate: 16, 0
- Terpenoid backbone biosynthesis: 16, 0
- Ubiquinone and other terpenoid-quinone biosynthesis: 15, 0
- Starch and sucrose metabolism: 14, 0
- Nicotinate and nicotinamide metabolism: 14, 0
- Lysine biosynthesis: 14, 0
- Valine, leucine and isoleucine biosynthesis: 13, 0
- Folate biosynthesis: 12, 0
- Lipopolysaccharide biosynthesis: 12, 0
- Pantothenate and CoA biosynthesis: 11, 0
- Riboflavin metabolism: 11, 0
- Histidine metabolism: 11, 0
- Pyruvate metabolism: 10, 0
- Fatty Acid Degradation: 10, 0
- Citrate cycle (TCA cycle): 10, 0
- Thiamine metabolism: 10, 0
- Pentose phosphate pathway: 10, 0
- Drug metabolism - other enzymes: 10, 0
- Vitamin B6 metabolism: 9, 0
- Glycerolipid metabolism: 9, 0
- Pentose and glucuronate interconversions: 8, 0
- Streptomycin biosynthesis: 8, 0
- Fructose and mannose metabolism: 8, 0
- Glyoxylate and dicarboxylate metabolism: 7, 0
- Glycerophospholipid metabolism: 7, 0
- Valine, leucine and isoleucine degradation: 7, 0
- Butanoate metabolism: 7, 0
- Peptidoglycan biosynthesis: 7, 0
- Propanoate metabolism: 6, 0
- Sphingolipid metabolism: 6, 0
- Glutathione metabolism: 5, 0
- Biotin metabolism: 5, 0
- Polyketide sugar unit biosynthesis: 5, 0
- Nitrogen metabolism: 4, 0
- beta-Alanine metabolism: 4, 0
- Phenylalanine metabolism: 4, 0
- Inositol phosphate metabolism: 4, 0
- Primary bile acid biosynthesis: 4, 0
- Steroid hormone biosynthesis: 4, 0
- Lipoic acid metabolism: 4, 0
- D-Glutamine and D-glutamate metabolism: 3, 0
- Lysine degradation: 3, 0
- Phosphonate and phosphinate metabolism: 3, 0
- Methane metabolism: 3, 0
- Carbon fixation in photosynthetic organisms: 3, 0
- Cyanoamino acid metabolism: 3, 0
- Tryptophan metabolism: 3, 0
- Selenocompound metabolism: 3, 0
- Chloroalkane and chloroalkene degradation: 3, 0
- alpha-Linolenic acid metabolism: 3, 0
- Nitrotoluene degradation: 3, 0
- Taurine and hypotaurine metabolism: 2, 0
- D-Alanine metabolism: 2, 0
- Synthesis and degradation of ketone bodies: 2, 0
- Sulfur metabolism: 2, 0
- Tyrosine metabolism: 2, 0
- Ascorbate and aldarate metabolism: 2, 0
- enterobacterial common antigen biosynthesis: 2, 0
- Butirosin and neomycin biosynthesis: 2, 0
- (aminomethyl)phosphonate degradation: 1, 0
- pyruvate fermentation to acetate and lactate I: 1, 0
- superoxide radicals degradation: 1, 0
- glucose and glucose-1-phosphate degradation: 1, 0
- superpathway of chorismate metabolism: 1, 0
- S-methyl-5-thio-alpha-D-ribose 1-phosphate degradation II: 1, 0
- sorbitol biosynthesis II: 1, 0
- choline-O-sulfate degradation: 1, 0
- Fatty acid elongation: 1, 0
- superpathway of (Kdo)2-lipid A biosynthesis: 1, 0
- sedoheptulose bisphosphate bypass: 1, 0
- L-lysine biosynthesis I: 1, 0
- glycocholate metabolism (bacteria): 1, 0
- Benzoate degradation: 1, 0
- superpathway of seleno-compound metabolism: 1, 0
- D-Arginine and D-ornithine metabolism: 1, 0
- lactose degradation II: 1, 0
- Caprolactam degradation: 1, 0
- Polycyclic aromatic hydrocarbon degradation: 1, 0
- poly(ribitol phosphate) wall teichoic acid biosynthesis I (B. subtilis): 1, 0
- Aminobenzoate degradation: 1, 0
- Limonene and pinene degradation: 1, 0
- Phenylpropanoid biosynthesis: 1, 0
- Biosynthesis of ansamycins: 1, 0
- Biosynthesis of vancomycin group antibiotics: 1, 0
- Metabolism of xenobiotics by cytochrome P450: 1, 0
- colanic acid building blocks biosynthesis: 1, 0
- long-chain fatty acid activation: 1, 0
- N-Glycan biosynthesis: 1, 0
- Ether lipid metabolism: 1, 0
- Glycosphingolipid biosynthesis - ganglio series: 1, 0
- Penicillin and cephalosporin biosynthesis: 1, 0
- UREA CYCLE: 1, 0
- vancomycin resistance I: 1, 0
- Biosynthesis of unsaturated fatty acids: 1, 0
- Tropane, piperidine and pyridine alkaloid biosynthesis: 1, 0
- Styrene degradation: 1, 0
- superpathway of cytosolic glycolysis (plants), pyruvate dehydrogenase and TCA cycle: 1, 0
- superpathway of fatty acid biosynthesis II (plant): 1, 0
- superpathway of branched chain amino acid biosynthesis: 1, 0
- spermine and spermidine degradation I: 1, 0
- 1,5-anhydrofructose degradation: 1, 0
- sulfide oxidation III (persulfide dioxygenase): 1, 0
- ketogluconate metabolism: 1, 0
- ATP biosynthesis: 1, 0
- L-leucine degradation I: 1, 0

Biomass reaction Biomass_Bacteria: 54.613 H2O + 59.98 ATP + 0.001787 NAD + 4.5e-05 NADH + 0.000335 NADPH + 0.000112 NADP + 0.000168 CoA + 0.01128 NH3 + 0.000223 FAD + 0.000223 Pyridoxal phosphate + 0.000223 S-Adenosyl-L-methionine + 0.000279 Acetyl-CoA + 0.2557 L-Glutamate + 0.000223 Heme + 0.003008 Mn2+ + 0.5953 Glycine + 0.003008 Zn2+ + 0.4991 L-Alanine + 0.2091 GTP + 0.3334 L-Lysine + 0.2342 L-Aspartate + 0.000223 GSH + 0.00376 Sulfate + 0.2874 L-Arginine + 0.1298 CTP + 0.2557 L-Glutamine + 0.2097 L-Serine + 0.000223 TPP + 0.003008 Cu2+ + 0.1493 L-Methionine + 0.1401 UTP + 0.004512 Ca2+ + 0.05523 L-Tryptophan + 0.18 L-Phenylalanine + 0.134 L-Tyrosine + 3.1e-05 Malonyl-CoA + 9.8e-05 Succinyl-CoA + 0.08899 L-Cysteine + 0.000223 Tetrahydrofolate + 0.004512 Cl- + 0.4378 L-Leucine + 0.02481 dATP + 0.03327 Putrescine + 0.0921 L-Histidine + 0.000223 5-10-Methylenetetrahydrofolate + 0.2148 L-Proline + 0.2342 L-Asparagine + 0.003008 Co2+ + 0.4119 L-Valine + 0.2465 L-Threonine + 0.000223 10-Formyltetrahydrofolate + 0.000223 Chorismate + 0.000223 Riboflavin + 0.02561 dGTP + 0.007519 Mg + 0.006744 Spermidine + 0.2823 L-Isoleucine + 0.000223 5-Methyltetrahydrofolate + 0.02561 dCTP + 0.02481 TTP + 0.000223 Siroheme + 5.5e-05 Bactoprenyl diphosphate + 0.006767 Fe2+ + 0.006767 fe3 + 0.001345 two linked disacharide tripeptide murein units (uncrosslinked, middle of chain) + 0.000605 two disacharide linked murein units, tripeptide crosslinked tetrapeptide (A2pm->D-ala) (middle of chain) + 0.005381 two linked disacharide tetrapeptide murein units (uncrosslinked, middle of chain) + 0.005448 two disacharide linked murein units, tetrapeptide corsslinked tetrapeptide (A2pm->D-ala) (middle of chain) + 0.000673 three disacharide linked murein units (tetrapeptide crosslinked tetrapeptide (A2pm->D-ala) & tetrapeptide corsslinked tetrapeptide (A2pm->D-ala)) (middle of chain) => 59.81 ADP + 58.8062 Phosphate + 0.7498 PPi + 59.81 H+ + Biomass